AGORA2 Staphylococcus lugdunensis VCU139: Bile acid metabolism
Organism: Staphylococcus lugdunensis VCU139
4 reactions and 6 genes.

reaction | equation | compartment | EC | gene rule | PMID
DHOCEHL: 7alpha,12alpha-dihydroxy-3-oxochol-4-enoate hydro-lyase | 7alpha,12alpha-Dihydroxy-3-oxochol-4-enoate <-> Water + 12alpha-Hydroxy-3-oxochola-4,6-dienoate | cytosol | - | eno | -
GDCABSHe: Glycodeoxycholate hydrolysis by bile salt hydrolase (EC 3.5.1.24) | Glycodeoxycholic Acid + Water -> deoxycholic acid + Glycine + proton | extracellular space | - | AL499_RS07210 or SEVCU139_RS07905 or AL499_RS06220 | -
HC01459OR: rxn03289 | 3alpha,7alpha,12alpha,24-Tetrahydroxy-5beta-cholestanoyl-CoA + Nicotinamide adenine dinucleotide <-> 3alpha,7alpha,12alpha-trihydroxy-24-oxo-5beta-cholestan-26-oyl-CoA(4-) + proton + Nicotinamide adenine dinucleotide - reduced | cytosol | - | AL499_RS10005 or SEVCU139_RS04020 | -
TDCABSHe: Taurodeoxycholate hydrolysis by bile salt hydrolase (EC 3.5.1.24) | Water + Taurodeoxycholic acid -> deoxycholic acid + Taurine | extracellular space | - | AL499_RS06220 or AL499_RS07210 or SEVCU139_RS07905 | -